One subsystem of Path2Models BMID000000140370, a genome-scale metabolic model of Starkeya novella (strain ATCC 8093 / DSM 506 / CCM 1077 / IAM 12100 / NBRC 12443 / NCIB 9113): 31 reactions and 37 genes.
The model assigns no subsystems; reactions are grouped by the KEGG pathway of their KEGG reaction, so a group may be only a fragment of its pathway. Arrows are two-way because the pipeline did not curate directions.

reaction | equation | compartment | EC | gene rule | PMID
L-serine hydro-lyase [adding 1-C-(indol-3-yl)glycerol 3-phosphate; L-tryptophan and glyceraldehyde-3-phosphate-forming] | H2O + D-glyceraldehyde 3-phosphate + L-tryptophan zwitterion <=> L-serine + (1S,2R)-1-C-(indol-3-yl)glycerol 3-phosphate(2-) | intracellular | 4.2.1.20 | Snov_3924 or Snov_3925 or MetaCyc_GCS4_3974_MONOMER or MetaCyc_GCS4_3973_MONOMER | -
(1S,2R)-1-C-(indol-3-yl)glycerol 3-phosphate D-glyceraldehyde-3-phosphate-lyase | indole + D-glyceraldehyde 3-phosphate <=> (1S,2R)-1-C-(indol-3-yl)glycerol 3-phosphate(2-) | intracellular | 4.1.2.8, 4.2.1.20 | Snov_3924 or MetaCyc_GCS4_3974_MONOMER or MetaCyc_GCS4_3973_MONOMER | -
1-(2-Carboxyphenylamino)-1-deoxy-D-ribulose-5-phosphate carboxy-lyase(cyclizing) | H(+) + 1-(2-carboxylatophenylamino)-1-deoxy-D-ribulose 5-phosphate(3-) <=> CO(2) + H2O + (1S,2R)-1-C-(indol-3-yl)glycerol 3-phosphate(2-) | intracellular | 4.1.1.48 | Snov_1817 or MetaCyc_GCS4_1840_MONOMER | -
prephenate hydro-lyase (decarboxylating; phenylpyruvate-forming) | H(+) + prephenate <=> CO(2) + H2O + keto-phenylpyruvate | intracellular | 1.3.1.12, 4.2.1.51, 4.2.1.91 | Snov_0250 or MetaCyc_GCS4_253_MONOMER | -
L-arogenate hydro-lyase (decarboxylating; L-phenylalanine-forming) | H(+) + L-arogenate(1-) <=> CO(2) + H2O + L-phenylalanine | intracellular | 4.2.1.51, 4.2.1.91 | Snov_0250 | -
Prephenate:NAD+ oxidoreductase(decarboxylating) | prephenate + NAD(+) <=> NADH(2-) + CO(2) + 3-(4-hydroxyphenyl)pyruvate | intracellular | 1.3.1.12, 1.3.1.43, 1.3.1.52 | Snov_3470 or MetaCyc_GCS4_3512_MONOMER | -
L-tyrosine:2-oxoglutarate aminotransferase | 2-oxoglutarate + L-tyrosine zwitterion <=> 3-(4-hydroxyphenyl)pyruvate + L-glutamate | intracellular | 2.6.1.1, 2.6.1.5, 2.6.1.57, 2.6.1.9 | Snov_2367 or Snov_3471 | -
Prephenate:NADP+ oxidoreductase(decarboxylating) | CO(2) + 3-(4-hydroxyphenyl)pyruvate + NADPH <=> NADP(+) + prephenate | intracellular | 1.3.1.13, 1.3.1.43 | Snov_3470 | -
Shikimate:NADP+ 3-oxidoreductase | H(+) + NADPH + 3-Dehydroshikimate <=> NADP(+) + shikimate | intracellular | 1.1.1.25, 1.1.1.282 | Snov_3814 or MetaCyc_GCS4_3862_MONOMER | -
L-arogenate:NADP+ oxidoreductase | CO(2) + NADPH + L-tyrosine zwitterion <=> NADP(+) + L-arogenate(1-) | intracellular | 1.3.1.43, 1.3.1.78, 1.3.1.79 | Snov_3470 | -
L-arogenate:NAD+ oxidoreductase | NADH(2-) + CO(2) + L-tyrosine zwitterion <=> L-arogenate(1-) + NAD(+) | intracellular | 1.3.1.43, 1.3.1.79 | Snov_3470 | -
L-phenylalanine:NAD+ oxidoreductase (deaminating) | H2O + NAD(+) + L-phenylalanine <=> H(+) + NADH(2-) + NH4(+) + keto-phenylpyruvate | intracellular | 1.4.1.20, 1.4.1.9 | Snov_2367 or Snov_3471 | -
shikimate:NAD+ 3-oxidoreductase | H(+) + NADH(2-) + 3-Dehydroshikimate <=> shikimate + NAD(+) | intracellular | 1.1.1.-, 1.1.1.25, 1.1.1.282 | Snov_3814 | -
ATP:shikimate 3-phosphotransferase | H(+) + 3-phosphoshikimate + ADP <=> ATP + shikimate | intracellular | 2.7.1.71 | Snov_2796 or MetaCyc_GCS4_2829_MONOMER | -
Shikimate:pyrroloquinoline-quinone 3-oxidoreductase | 3-Dehydroshikimate + pyrroloquinoline quinol(3-) <=> pyrroloquinoline quinone + shikimate | intracellular | 1.1.5.8, 1.1.99.25 | Snov_3814 | -
chorismate pyruvate-lyase (amino-accepting; anthranilate-forming) | H(+) + anthranilate + H2O + pyruvate <=> NH4(+) + chorismate(2-) | intracellular | 4.1.3.27 | Snov_1814 or Snov_1815 or Snov_2282 | -
5-O-(1-Carboxyvinyl)-3-phosphoshikimate phosphate-lyase (chorismate-forming) | chorismate(2-) + phosphate <=> 5-O-(1-carboxylatovinyl)-3-phosphonatoshikimate | intracellular | 4.2.3.5 | Snov_4448 or MetaCyc_GCS4_4498_MONOMER | -
Phosphoenolpyruvate:3-phosphoshikimate 5-O-(1-carboxyvinyl)-transferase | 3-phosphoshikimate + phosphoenolpyruvate <=> 5-O-(1-carboxylatovinyl)-3-phosphonatoshikimate + phosphate | intracellular | 2.5.1.19 | Snov_3863 or MetaCyc_GCS4_3912_MONOMER | -
Chorismate pyruvate-lyase (amino-accepting) | H(+) + anthranilate + pyruvate + L-glutamate <=> chorismate(2-) + L-glutamine zwitterion | intracellular | 4.1.3.27 | Snov_1814 or Snov_1815 or Snov_2282 or MetaCyc_GCS4_1837_MONOMER or MetaCyc_GCS4_2311_MONOMER | -
Chorismate pyruvatemutase | chorismate(2-) <=> prephenate | intracellular | 5.4.99.5 | MetaCyc_GCS4_1543_MONOMER or MetaCyc_GCS4_3514_MONOMER | -
L-Phenylalanine:oxygen oxidoreductase (deaminating) | H2O + dioxygen + L-phenylalanine <=> NH4(+) + keto-phenylpyruvate + hydrogen peroxide | intracellular | 1.4.3.2 | Snov_2367 or Snov_3471 | -
L-Tyrosine:oxygen oxidoreductase (deaminating) | H(+) + H2O + dioxygen + L-tyrosine zwitterion <=> H(+) + NH4(+) + 3-(4-hydroxyphenyl)pyruvate + hydrogen peroxide | intracellular | 1.4.3.2 | Snov_2367 or Snov_3471 | -
L-tyrosine:pyruvate aminotransferase | pyruvate + L-tyrosine zwitterion <=> 3-(4-hydroxyphenyl)pyruvate + L-alanine zwitterion | intracellular | 2.6.1.58 | Snov_2367 or Snov_3471 | -
L-phenylalanine:pyruvate aminotransferase | pyruvate + L-phenylalanine <=> keto-phenylpyruvate + L-alanine zwitterion | intracellular | 2.6.1.58 | Snov_2367 or Snov_3471 | -
L-Phenylalanine:2-oxoglutarate aminotransferase | 2-oxoglutarate + L-phenylalanine <=> keto-phenylpyruvate + L-glutamate | intracellular | 2.6.1.1, 2.6.1.24, 2.6.1.42, 2.6.1.5, 2.6.1.57, 2.6.1.58, 2.6.1.60, 2.6.1.7, 2.6.1.9 | Snov_3471 or Snov_2367 | -
L-serine hydro-lyase (adding indole; L-tryptophan-forming) | H2O + L-tryptophan zwitterion <=> indole + L-serine | intracellular | 4.2.1.122, 4.2.1.20 | Snov_3925 or Snov_3924 or MetaCyc_GCS4_3974_MONOMER or MetaCyc_GCS4_3973_MONOMER | -
Phosphoenolpyruvate:D-erythrose-4-phosphate C-(1-carboxyvinyl)transferase (phosphate hydrolysing, 2-carboxy-2-oxoethyl-forming) | H2O + D-erythrose 4-phosphate(2-) + phosphoenolpyruvate <=> 7-phospho-2-dehydro-3-deoxy-D-arabino-heptonate + phosphate | intracellular | 2.5.1.54, 4.1.2.15 | Snov_0906 or MetaCyc_GCS4_916_MONOMER | -
2-Dehydro-3-deoxy-D-arabino-heptonate 7-phosphate phosphate-lyase (cyclyzing) | (-)-3-dehydroquinate + phosphate <=> 7-phospho-2-dehydro-3-deoxy-D-arabino-heptonate | intracellular | 4.2.3.4, 4.6.1.3 | Snov_2797 or MetaCyc_GCS4_2830_MONOMER | -
N-(5-Phospho-D-ribosyl)anthranilate:pyrophosphate phosphoribosyl-transferase | anthranilate + 5-phosphoribosyl diphosphate <=> diphosphate(3-) + N-(5-phosphonato-beta-D-ribosyl)anthranilate | intracellular | 2.4.2.18 | Snov_1816 or MetaCyc_GCS4_1839_MONOMER | -
N-(5-Phospho-beta-D-ribosyl)anthranilate ketol-isomerase | N-(5-phosphonato-beta-D-ribosyl)anthranilate <=> 1-(2-carboxylatophenylamino)-1-deoxy-D-ribulose 5-phosphate(3-) | intracellular | 5.3.1.24 | Snov_3926 or MetaCyc_GCS4_3975_MONOMER | -
3-Dehydroquinate hydro-lyase | H2O + 3-Dehydroshikimate <=> (-)-3-dehydroquinate | intracellular | 4.2.1.10 | Snov_1326 or MetaCyc_GCS4_1337_MONOMER | -

Genes: Snov_3924, Snov_3925, MetaCyc_GCS4_3974_MONOMER, MetaCyc_GCS4_3973_MONOMER, Snov_2367, Snov_3471, Snov_0906, MetaCyc_GCS4_916_MONOMER, Snov_4448, MetaCyc_GCS4_4498_MONOMER, Snov_1817, MetaCyc_GCS4_1840_MONOMER, Snov_3926, MetaCyc_GCS4_3975_MONOMER, Snov_1816, MetaCyc_GCS4_1839_MONOMER, Snov_1814, Snov_1815, Snov_2282, MetaCyc_GCS4_1837_MONOMER, MetaCyc_GCS4_2311_MONOMER, Snov_0250, MetaCyc_GCS4_253_MONOMER, Snov_3470, MetaCyc_GCS4_3512_MONOMER, Snov_3863, MetaCyc_GCS4_3912_MONOMER, Snov_2796, MetaCyc_GCS4_2829_MONOMER, Snov_3814, MetaCyc_GCS4_3862_MONOMER, Snov_1326, MetaCyc_GCS4_1337_MONOMER, Snov_2797, MetaCyc_GCS4_2830_MONOMER, MetaCyc_GCS4_1543_MONOMER, MetaCyc_GCS4_3514_MONOMER

Subsystem: Phenylalanine, tyrosine and tryptophan biosynthesis